1430899.3 (emmamglass/ProbioticsAndWomensHealth): Xylene degradation
Organism: Listeria fleischmannii 1991
3 reactions and 2 genes.
The model file names no subsystems; reactions are grouped by the subsystem or pathway that their identifiers have in BiGG, VMH, KEGG or MetaCyc, so a group may be only a fragment of its pathway.
The model names genes by KEGG entries, such as lmh:LMHCC_1987. These are probably homologs, not this organism's own genes.

1. 4-Methylcatechol:oxygen 2,3-oxidoreductase(decyclizing), EC 1.13.11.2
   4-Methylcatechol + O2 -> 2-Hydroxy-5-methyl-cis,cis-muconic semialdehyde + H+  (cytosol)
   Genes: lmh:LMHCC_1987

2. 3-Methylcatechol:oxygen 2,3-oxidoreductase(decyclizing), EC 1.13.11.2
   3-Methylcatechol + O2 -> 2-Hydroxy-6-oxo-hept-2,4-dienoate + H+  (cytosol)
   Genes: lmh:LMHCC_1987

3. 2-Hydroxy-5-Methyl-Cis,Cis-Muconate 2-Oxo-5-Methyl-Cis-Muconate Isomerase, EC 5.3.2.-
   2-Hydroxy-5-methyl-cis,cis-muconate <-> 2-Oxo-5-methyl-cis-muconate  (cytosol)
   Genes: lwi:UE46_02280